One subsystem of iCY1106 (ModelSEED/ModelSEEDDatabase), a genome-scale metabolic model of an organism or community that the file does not name: 9 reactions and 8 genes.

reaction | equation | compartment | EC | gene rule | PMID
phosphoadenylyl-sulfate reductase (thioredoxin) | reduced thioredoxin + 3'-phospho-5'-adenylyl sulfate → sulfite + oxidized thioredoxin + adenosine 3',5'-bisphosphate | cytoplasm | 1.8.4.8 | MA-111-23 | -
3(2),5-bisphosphate nucleotidase | H2O + adenosine 3',5'-bisphosphate → orthophosphate + adenosine 5'-monophosphate | cytoplasm | 3.1.3.7 | MA-153-455 | -
Sulfite reductase (NADPH) | 3 H+ + 3 NADPH + sulfite → 3 H2O + 3 NADP+ + hydrogen sulfide | cytoplasm | 1.8.1.2 | (MA-184-562) or (MA-213-330) | -
sulfite oxidase | H2O + oxygen + sulfite → H+ + hydrogen peroxide + sulfate | cytoplasm | 1.8.3.1 | MA-213-366 | -
sulfate adenylyltransferase | adenosine 5'-triphosphate + H+ + sulfate → diphosphate + 5'-adenylyl sulfate | cytoplasm | 2.7.7.4 | MA-101-248 | -
non-enzymatic | thiosulfate ⇌ sulfite + sulfur | cytoplasm | - | - | -
cystathionine gamma-synthase | l-cysteine + o-succinyl-l-homoserine → H+ + succinate + Cystathionine | cytoplasm | 2.5.1.48 | MA-162-360 | -
cystathionine beta-lyase | H2O + Cystathionine → pyruvate + ammonia + l-homocysteine | cytoplasm | 4.4.1.8 | MA-189-215 | -
Acetyl-CoA:L-serine O-acetyltransferase | acetyl coenzyme a + l-serine → CoA + o-acetyl-l-serine | mitochondrion | 2.3.1.30 | - | -

Genes: MA-153-455, MA-111-23, MA-184-562, MA-213-330, MA-213-366, MA-189-215, MA-162-360, MA-101-248

Subsystem: Energy Metabolism:Sulfur metabolism